Amino sugar and nucleotide sugar metabolism in Lactobacillus helveticus
Subsystem of Lactobacillus helveticus strain CAUH18 (Tjmoutinho/Lactobacillus), a genome-scale metabolic model of Lactobacillus helveticus. It holds 12 reactions and 11 genes.
The model file names no subsystems; reactions are grouped by the subsystem or pathway that their identifiers have in BiGG, VMH, KEGG or MetaCyc, so a group may be only a fragment of its pathway.

1. CDP-3,6-dideoxy-D-glucose 2-epimerase (rxn02975_c), EC 5.1.3.10
   CDPparatose <-> CDPtyvelose  (cytosol)
   Genes: 1587_._25_._peg_._1723

2. N-Acetyl-D-glucosamine-6-phosphate amidohydrolase (rxn01484_c), EC 3.5.1.25
   H2O + N-Acetyl-D-glucosamine 6-phosphate <-> Acetate + D-Glucosamine phosphate  (cytosol)
   Genes: 1587_._25_._peg_._1869

3. D-glucosamine-6-phosphate aminohydrolase (ketol isomerizing) (rxn00552_c), EC 3.5.99.6
   H2O + D-Glucosamine phosphate -> NH3 + D-fructose-6-phosphate  (cytosol)
   Genes: 1587_._25_._peg_._2311

4. D-Glucosamine 1-phosphate 1,6-phosphomutase (rxn01485_c), EC 5.4.2.10
   D-Glucosamine1-phosphate <-> D-Glucosamine phosphate  (cytosol)
   Genes: 1587_._25_._peg_._1607

5. UDP-N-acetylmuramate:NADP+ oxidoreductase (rxn02285_c), EC 1.1.1.158, 1.3.1.98
   NADP + UDP-MurNAc <-> NADPH + H+ + UDP-N-acetylglucosamine enolpyruvate  (cytosol)
   Genes: 1587_._25_._peg_._1614

6. Phosphoenolpyruvate:UDP-N-acetyl-D-glucosamine 1-carboxyvinyl-transferase (rxn00461_c), EC 2.5.1.7
   UDP-N-acetylglucosamine + Phosphoenolpyruvate <-> Phosphate + UDP-N-acetylglucosamine enolpyruvate  (cytosol)
   Genes: 1587_._25_._peg_._251

7. Acetyl-CoA:D-glucosamine-1-phosphate N-acetyltransferase (rxn03638_c), EC 2.3.1.157
   Acetyl-CoA + D-Glucosamine1-phosphate -> CoA + H+ + N-Acetyl-D-glucosamine1-phosphate  (cytosol)
   Genes: 1587_._25_._peg_._240 and 1587_._25_._peg_._240

8. UTP:N-acetyl-alpha-D-glucosamine-1-phosphate uridylyltransferase (rxn00293_c), EC 2.7.7.23
   UTP + N-Acetyl-D-glucosamine1-phosphate <-> PPi + UDP-N-acetylglucosamine  (cytosol)
   Genes: (1587_._25_._peg_._240 and 1587_._25_._peg_._240) or 1587_._25_._peg_._1644

9. UDP-N-acetyl-D-glucosamine 2-epimerase (rxn00292_c), EC 3.2.1.183, 5.1.3.14
   H2O + UDP-N-acetylglucosamine -> UDP + N-Acetyl-D-mannosamine  (cytosol)
   Genes: 1587_._25_._peg_._1723

10. UDP-N-acetyl-D-glucosamine 4-epimerase (rxn00295_c), EC 5.1.3.2, 5.1.3.7
   UDP-N-acetylglucosamine <-> UDP-N-acetyl-D-galactosamine  (cytosol)
   Genes: 1587_._25_._peg_._696

11. UDP-N-acetyl-D-glucosamine 2-epimerase (rxn00297_c), EC 5.1.3.14
   UDP-N-acetylglucosamine <-> UDP-N-acetyl-D-mannosamine  (cytosol)
   Genes: 1587_._25_._peg_._1723

12. ATP:D-galacturonate 1-phosphotransferase (rxn01455_c), EC 2.7.1.44
   ATP + D-Galacturonate <-> ADP + H+ + D-Galacturonate 1-phosphate  (cytosol)
   Genes: 1587_._25_._peg_._1774 or 1587_._25_._peg_._1775